Exchange/demand reaction in Aeromonas hydrophila subsp hydrophila ATCC 7966
Subsystem of AGORA2 Aeromonas hydrophila subsp hydrophila ATCC 7966, a genome-scale metabolic model of Aeromonas hydrophila subsp hydrophila ATCC 7966, version 2.01. It holds 173 reactions and 105 genes.

1. Demand for ATP, Cytosolic
   ATP + Water => ADP + proton + hydrogenphosphate  (cytosol)

2. DNA replication
   => DNA replication  (cytosol)
   Genes: g.26547.CDS.239 and unknown gene and g.26547.CDS.3857 and g.26547.CDS.2913 and g.26547.CDS.2198 and g.26547.CDS.531 and g.26547.CDS.903 and g.26547.CDS.1147 and g.26547.CDS.2256 and g.26547.CDS.427 and unknown gene and g.26547.CDS.3463 and g.26547.CDS.2810 and unknown gene and g.26547.CDS.1607 and g.26547.CDS.61 and g.26547.CDS.3819 and g.26547.CDS.3234 and unknown gene and g.26547.CDS.2905 and unknown gene and g.26547.CDS.2264 and g.26547.CDS.3974

3. Protein biosynthesis
   => Protein biosynthesis  (cytosol)
   Genes: g.26547.CDS.3541 and g.26547.CDS.3678 and g.26547.CDS.651 and g.26547.CDS.878 and g.26547.CDS.309 and g.26547.CDS.2698 and g.26547.CDS.3000 and g.26547.CDS.2575 and g.26547.CDS.4 and g.26547.CDS.561 and g.26547.CDS.1754 and g.26547.CDS.3359 and g.26547.CDS.917 and g.26547.CDS.294 and unknown gene and g.26547.CDS.26 and g.26547.CDS.925 and g.26547.CDS.3563 and g.26547.CDS.2426 and g.26547.CDS.922 and g.26547.CDS.373 and g.26547.CDS.3586 and g.26547.CDS.804 and g.26547.CDS.575 and g.26547.CDS.855 and g.26547.CDS.3408 and g.26547.CDS.835 and unknown gene and g.26547.CDS.223 and g.26547.CDS.3033 and g.26547.CDS.1907 and g.26547.CDS.788 and g.26547.CDS.546 and g.26547.CDS.395 and g.26547.CDS.2942 and g.26547.CDS.994 and g.26547.CDS.423 and (g.26547.CDS.1997 or g.26547.CDS.3985) and g.26547.CDS.607 and g.26547.CDS.505 and (g.26547.CDS.2174 or g.26547.CDS.758) and g.26547.CDS.410 and g.26547.CDS.542 and g.26547.CDS.264 and g.26547.CDS.1497 and g.26547.CDS.100 and g.26547.CDS.3080 and unknown gene and g.26547.CDS.4027 and g.26547.CDS.448 and g.26547.CDS.234 and g.26547.CDS.3545 and g.26547.CDS.2376 and unknown gene and g.26547.CDS.318 and g.26547.CDS.3780 and g.26547.CDS.195 and g.26547.CDS.879 and g.26547.CDS.1259 and g.26547.CDS.2311 and g.26547.CDS.4036 and g.26547.CDS.2288 and g.26547.CDS.741 and g.26547.CDS.1984 and g.26547.CDS.113 and g.26547.CDS.3656 and g.26547.CDS.759 and g.26547.CDS.3921 and (g.26547.CDS.2434 or g.26547.CDS.2004) and g.26547.CDS.709 and g.26547.CDS.525 and g.26547.CDS.839 and g.26547.CDS.680 and (g.26547.CDS.571 or g.26547.CDS.3121) and g.26547.CDS.1629 and g.26547.CDS.31 and g.26547.CDS.3158

4. RNA transcription
   => RNA transcription  (cytosol)
   Genes: g.26547.CDS.3120 and g.26547.CDS.4032 and g.26547.CDS.650 and g.26547.CDS.3170 and g.26547.CDS.555 and g.26547.CDS.537 and g.26547.CDS.394 and unknown gene and g.26547.CDS.3456 and unknown gene and g.26547.CDS.1361 and unknown gene and g.26547.CDS.3016

Boundary reactions, cytosol, leaves the system: 4-Hydroxy-benzyl alcohol; 5-deoxyribose; 5-Methylthio-D-ribose; S-Adenosyl-4-methylthio-2-oxobutanoate; glycolaldehyde; Hydroquinone; Sodium; Biotin; 5-Deoxyadenosine; L-homocysteine; KDO(2)-lipid IV(A) with laurate; [ThiS protein].

Boundary reactions, cytosol, both ways: 4,5-dihydroxy-2,3-pentanedione; Produced biomass; Sulfur; Thiocarboxy-[ThiS protein].

Boundary reactions, extracellular space, both ways: 1,5-Diaminopentane; meso-2,6-Diaminoheptanedioate; 2-Demethylmenaquinone 8; 2-Hydroxyphenylacetate; L-dopa; 3-methyl-2-oxopentanoate; 4-Aminobenzoate; 5-Fluorouracil; 5-hydroxy-L-tryptophan; Acetate; Acetaldehyde; N-acetyl-D-glucosamine; (R)-Acetoin; Adenine; Adenosylcobalamin; L-alanine; L-alanyl-L-aspartate; L-alanyl-L-glutamine; L-alanyl-L-glutamate; L-alanylglycine; L-alanyl-L-histidine; L-alanyl-L-leucine; L-alanyl-L-threonine; L-arabinose; Arbutin; L-arginine; Arsenobetaine; L-aspartate; Biotin; calcium(2+); Cob(I)alamin; Cob(II)alamin; Cadmium; L-cysteinylglycine; Choline; Citrate; Chloride; Carbon dioxide; Co2+; Cu2+; Gemcitabine; 2,2-Difluorodeoxyuridine; Dopamine; 2-deoxy-D-ribose; Ethanol; 5-Fluorocytosine; Fe2+; Fe3+; Ferrichrome; Formate; D-Fructose; L-Fucose 1-phosphate; Fumarate; D-Glucose 6-phosphate; D-Galactose; galactitol; D-Glucosamine; D-glucose; L-glutamine; L-glutamate; Glycyl-L-asparagine; Glycyl-L-aspartate; glycine betaine; Glycerol; Glycerol 3-phosphate; Gly-Cys; Glycyl-L-glutamine; Glycyl-L-glutamate; Glycylleucine; Glycyl-L-methionine; Glycylphenylalanine; Glycylproline; Glycyl-L-tyrosine; Guanine; proton; Water; Hexadecanoate (n-C16:0); Hg2+; L-histidine; Hypoxanthine; L-isoleucine; Indole; potassium; D-lactate; L-lactate; Lactulose; L-leucine; L-lysine; Maltose; Maltohexaose; maltotriose; D-Mannose; D-Mannose 6-phosphate; methanol; D-Methionine; L-methionine; L-methionyl-L-alanine; L-Methionine Sulfoxide; magnesium; Mn2+; D-Mannitol; Menaquinone 8; Sodium; Nicotinate; Nicotinamide; Ammonium; NMN; Nitrite; Nitrate; O2; octadecanoate (n-C18:0); Ornithine; oxalate(2-); Lead; p-Cresol; L-phenylalanine; hydrogenphosphate; Pimelate; (R)-Pantothenate; Propionate; Diphosphate; Phenylpropanoate; L-proline; Putrescine; Pyridoxamine; Pyridoxal; Pyridoxine; R406; R788 (Fostamatinib); D-ribose; Riboflavin; Salicin; D-glucitol; L-serine; sulfate; Spermidine; Serotonin; Succinate; Sucrose; Taurine; Thiamin; trimethylamine; Trimethylamine N-oxide; Trehalose; L-tryptophan; Tryptamine; thiosulfate(2-); tetradecanoate (n-C14:0); L-tyrosine; uracil.

Boundary reactions, extracellular space, both ways: L-valine; Xanthine; Zinc.